SRR9220198.asm1 (Gibbons-Lab/2021_microbiome_course_data): Lysine metabolism
Organism: an organism or community that the file does not name
5 reactions and 3 genes.
The model file names no subsystems; reactions are grouped by the subsystem or pathway that their identifiers have in BiGG, VMH, KEGG or MetaCyc, so a group may be only a fragment of its pathway.

1. L-aminoadipate-semialdehyde dehydrogenase (NADH) (AASAD3), EC 1.2.1.31
   L 2 Aminoadipate 6 semialdehyde + H2O + NAD+ -> L 2 Aminoadipate + 2 H+ + NADH  (cytosol)

2. 2 aminoadipate transaminase (AATA), EC 2.6.1.39
   2 Oxoadipate + L-Glutamate <-> L 2 Aminoadipate + 2-Oxoglutarate  (cytosol)
   Genes: k141_11_8 or k141_2_410

3. Glutaryl-CoA synthetase (GLCOAS), EC 6.2.1.6
   ATP + CoA + Glutarate -> ADP + Glutaryl-CoA mitochondria + Phosphate  (cytosol)
   Genes: k141_2_441

4. Glutaryl CoAdihydrolipoamide S succinyltransferase (GLCOASYNT), EC 2.3.1.61
   S-Glutaryldihydrolipoamide + CoA <-> Dihydrolipoamide + Glutaryl-CoA mitochondria  (cytosol)

5. 2 Oxoadipatelipoamde 2 oxidoreductase decarboxylating and acceptor succinylating (OXOADLR), EC 1.2.4.2
   2 Oxoadipate + H+ + Lipoamide -> S-Glutaryldihydrolipoamide + CO2  (cytosol)

Genes: k141_11_8, k141_2_410, k141_2_441